# Alanine, aspartate and glutamate metabolism - Pseudomonas sp. ATCC 13867
KEGG pathway pdr00250
Organism: Pseudomonas sp. ATCC 13867 (Prokaryotes > Bacteria > other Gammaproteobacteria > Pseudomonas)
Genes are placed on KEGG's reference pathway by orthology. The organism may not use every step.
Class: Metabolism > Amino acid metabolism

[Reactions]
  4-Aminobutanoate <=> Succinate semialdehyde. 4-Aminobutanoate + 2-Oxoglutarate <=> Succinate semialdehyde + L-Glutamate (R01648, EC 2.6.1.19). Catalysed by 5-aminovalerate/4-aminobutyrate aminotransferase: H681_01240.
  Succinate semialdehyde => Succinate. Succinate semialdehyde + NAD+ + H2O <=> Succinate + NADH + H+ (R00713, EC 1.2.1.16, 1.2.1.24). Catalysed by succinate-semialdehyde dehydrogenase / glutarate-semialdehyde dehydrogenase: gabD (H681_01235); succinate-semialdehyde dehydrogenase: H681_11475.
  Succinate semialdehyde => Succinate. Succinate semialdehyde + NADP+ + H2O <=> Succinate + NADPH + H+ (R00714, EC 1.2.1.16, 1.2.1.79). Catalysed by succinate-semialdehyde dehydrogenase / glutarate-semialdehyde dehydrogenase: gabD; succinate-semialdehyde dehydrogenase: H681_11475.
  L-Glutamate <=> Ammonia + 2-Oxoglutarate. L-Glutamate + NAD+ + H2O <=> 2-Oxoglutarate + Ammonia + NADH + H+ (R00243, EC 1.4.1.2). Catalysed by glutamate dehydrogenase: H681_16495.
  L-Glutamate <=> Ammonia + 2-Oxoglutarate. L-Glutamate + NADP+ + H2O <=> 2-Oxoglutarate + Ammonia + NADPH + H+ (R00248, EC 1.4.1.13, 1.4.1.4). Catalysed by glutamate dehydrogenase (NADP+): H681_04570; glutamate synthase (NADPH) large chain: gltB (H681_22595); glutamate synthase (NADPH) small chain: gltD (H681_22590).
  L-Glutamine + 2-Oxoglutarate => L-Glutamate. 2 L-Glutamate + NADP+ <=> L-Glutamine + 2-Oxoglutarate + NADPH + H+ (R00114, EC 1.4.1.13). Catalysed by glutamate synthase (NADPH) large chain: gltB; glutamate synthase (NADPH) small chain: gltD.
  L-Glutamate => L-Glutamine. ATP + L-Glutamate + Ammonia <=> ADP + Orthophosphate + L-Glutamine (R00253, EC 6.3.1.2). Catalysed by glutamine synthetase: H681_15065, H681_23740, H681_23750, H681_02390, H681_11980, H681_24855, H681_08730, H681_22965.
  L-Glutamine => Ammonia + L-Glutamate. L-Glutamine + H2O <=> L-Glutamate + Ammonia (R00256, EC 6.3.5.5). Catalysed by carbamoyl-phosphate synthase large subunit: H681_01190, carB (H681_21120); carbamoyl-phosphate synthase small subunit: H681_21130.
  L-Glutamine => Carbamoyl phosphate. 2 ATP + L-Glutamine + HCO3- + H2O <=> 2 ADP + Orthophosphate + L-Glutamate + Carbamoyl phosphate (R00575, EC 6.3.5.5). Catalysed by carbamoyl-phosphate synthase large subunit: H681_01190, carB; carbamoyl-phosphate synthase small subunit: H681_21130.
  2-Oxoglutaramate => 2-Oxoglutarate. 2-Oxoglutaramate + H2O <=> 2-Oxoglutarate + Ammonia (R00269, EC 3.5.1.3). Catalysed by omega-amidase: H681_18850.
  L-Glutamine => D-Glucosamine 6-phosphate. L-Glutamine + D-Fructose 6-phosphate <=> L-Glutamate + D-Glucosamine 6-phosphate (R00768, EC 2.6.1.16). Catalysed by glutamine---fructose-6-phosphate transaminase (isomerizing): H681_01075.
  L-Glutamine => 5-Phosphoribosylamine. 5-Phosphoribosylamine + Diphosphate + L-Glutamate <=> L-Glutamine + 5-Phospho-alpha-D-ribose 1-diphosphate + H2O (R01072, EC 2.4.2.14). Catalysed by amidophosphoribosyltransferase: H681_16650.
  (S)-1-Pyrroline-5-carboxylate <=> L-Glutamate. (S)-1-Pyrroline-5-carboxylate + NAD+ + 2 H2O <=> L-Glutamate + NADH + H+ (R00707, EC 1.2.1.88). Catalysed by RHH-type transcriptional regulator, proline utilization regulon repressor / proline dehydrogenase / delta 1-pyrroline-5-carboxylate dehydrogenase: putA (H681_11165).
  (S)-1-Pyrroline-5-carboxylate <=> L-Glutamate. (S)-1-Pyrroline-5-carboxylate + NADP+ + 2 H2O <=> L-Glutamate + NADPH + H+ (R00708, EC 1.2.1.88). Catalysed by RHH-type transcriptional regulator, proline utilization regulon repressor / proline dehydrogenase / delta 1-pyrroline-5-carboxylate dehydrogenase: putA.
  L-Alanine <=> Pyruvate. L-Alanine + 2-Oxoglutarate <=> Pyruvate + L-Glutamate (R00258, EC 2.6.1.2). Catalysed by alanine-synthesizing transaminase: H681_15615.
  2-Oxosuccinamate => Oxaloacetate. 2-Oxosuccinamate + H2O <=> Oxaloacetate + Ammonia (R00348, EC 3.5.1.3). Catalysed by omega-amidase: H681_18850.
  L-Aspartate <=> Oxaloacetate. L-Aspartate + 2-Oxoglutarate <=> Oxaloacetate + L-Glutamate (R00355, EC 2.6.1.1). Catalysed by aspartate aminotransferase: H681_17045.
  L-Aspartate => Oxaloacetate. L-Aspartate + H2O + Oxygen <=> Oxaloacetate + Ammonia + Hydrogen peroxide (R00357, EC 1.4.3.16). Catalysed by L-aspartate oxidase: H681_06695.
  L-Asparagine => L-Aspartate. L-Asparagine + H2O <=> L-Aspartate + Ammonia (R00485, EC 3.5.1.1). Catalysed by L-asparaginase: H681_13210.
  L-Aspartate => Fumarate. L-Aspartate <=> Fumarate + Ammonia (R00490, EC 4.3.1.1). Catalysed by aspartate ammonia-lyase: aspA (H681_24475).
  L-Aspartate <=> L-Asparagine. ATP + L-Aspartate + L-Glutamine + H2O <=> AMP + Diphosphate + L-Asparagine + L-Glutamate (R00578, EC 6.3.5.4). Catalysed by asparagine synthase (glutamine-hydrolysing): H681_17320.
  L-Aspartate => N6-(1,2-Dicarboxyethyl)-AMP. GTP + IMP + L-Aspartate <=> GDP + Orthophosphate + N6-(1,2-Dicarboxyethyl)-AMP (R01135, EC 6.3.4.4). Catalysed by adenylosuccinate synthase: H681_22115.
  N6-(1,2-Dicarboxyethyl)-AMP => Fumarate. N6-(1,2-Dicarboxyethyl)-AMP <=> Fumarate + AMP (R01083, EC 4.3.2.2). Catalysed by adenylosuccinate lyase: H681_13715.
  L-Aspartate => N-Carbamoyl-L-aspartate. Carbamoyl phosphate + L-Aspartate <=> Orthophosphate + N-Carbamoyl-L-aspartate (R01397, EC 2.1.3.2). Catalysed by aspartate carbamoyltransferase catalytic subunit: pyrB (H681_01830).
  L-Aspartate => N-(L-Arginino)succinate. ATP + L-Citrulline + L-Aspartate <=> AMP + Diphosphate + N-(L-Arginino)succinate (R01954, EC 6.3.4.5). Catalysed by argininosuccinate synthase: H681_07160.
  N-(L-Arginino)succinate => Fumarate. N-(L-Arginino)succinate <=> Fumarate + L-Arginine (R01086, EC 4.3.2.1). Catalysed by argininosuccinate lyase: H681_01245.

[Compounds on the reference map, across all species]
Ammonia; Pyruvate; L-Glutamate; 2-Oxoglutarate; Oxaloacetate; L-Alanine; Succinate; L-Aspartate; L-Glutamine; Fumarate; L-Asparagine; Citrate; Carbamoyl phosphate; Succinate semialdehyde; 4-Aminobutanoate; D-Glucosamine 6-phosphate; D-Aspartate; N-Carbamoyl-L-aspartate; 2-Oxoglutaramate; N-Acetyl-L-aspartate; 2-Oxosuccinamate; 5-Phosphoribosylamine; N-(L-Arginino)succinate; N6-(1,2-Dicarboxyethyl)-AMP; (S)-1-Pyrroline-5-carboxylate; N-Acetylaspartylglutamate; beta-Citryl-L-glutamate; N-Acetylaspartylglutamylglutamate

[Related pathways]
  Glycolysis / Gluconeogenesis; Citrate cycle (TCA cycle); Arginine biosynthesis; Purine metabolism; Pyrimidine metabolism; Glycine, serine and threonine metabolism; Monobactam biosynthesis; Lysine biosynthesis; Arginine and proline metabolism; Histidine metabolism; beta-Alanine metabolism; Cyanoamino acid metabolism; D-Amino acid metabolism; Glutathione metabolism; Amino sugar and nucleotide sugar metabolism; Pyruvate metabolism; Glyoxylate and dicarboxylate metabolism; Butanoate metabolism; C5-Branched dibasic acid metabolism; Nicotinate and nicotinamide metabolism; Pantothenate and CoA biosynthesis; Porphyrin metabolism; Nitrogen metabolism
